De Novo Triacylglycerol Biosynthesis TG(i-24:0/10:0/20:0) (SMP0149437)

Organism: Mus musculus
Category: Metabolite Pathway / Metabolic

Summary:
A triglyceride (TG, triacylglycerol, TAG, or triacylglyceride) is an ester derived from glycerol and three fatty acids. Triglycerides are the main constituents of body fat in humans and other animals, as well as vegetable fat. They are also present in the blood to enable the bidirectional transference of adipose fat and blood glucose from the liver, and are a major component of human skin oils. (Wikipedia) De novo biosynthesis of triglycerides is also known as the phosphatidic acid pathway, and it is mainly associated with the liver and adipose tissue. All membrane-localized enzymes are coloured dark green in the image. First, dihydroxyacetone phosphate (or glycerone phosphate) from glycolysis is used by the cytosolic enzyme glycerol-3-phosphate dehydrogenase [NAD(+)] to synthesize sn-glycerol 3-phosphate. Second, the mitochondrial outer membrane enzyme glycerol-3-phosphate acyltransferase esterifies an acyl-group to the sn-1 position of sn-glycerol 3-phosphate to form 1-acyl-sn-glycerol 3-phosphate (lysophosphatidic acid or LPA). The next three steps are localized to the endoplasmic reticulum membrane. The enzyme 1-acyl-sn-glycerol-3-phosphate acyltransferase converts LPA into phosphatidic acid (1,2-diacyl-sn-glycerol 3-phosphate) by esterifying an acyl-group to the sn-2 position of the glycerol backbone. Next, magnesium-dependent phosphatidate phosphatase catalyzes the conversion of phosphatidic acid into diacylglycerol. Last, the enzyme diacylglycerol O-acyltransferase synthesizes triacylglycerol from diacylglycerol and a fatty acyl-CoA.

Reactions among these elements:
1. Dihydroxyacetone phosphate + NADH => Glycerol 3-phosphate + NAD; catalysed by Glycerol-3-phosphate dehydrogenase [NAD(+)], cytoplasmic (Gpd1)
2. Isotetracosanoyl-CoA + Glycerol 3-phosphate => Coenzyme A + LysoPA(i-24:0/0:0); catalysed by Glycerol-3-phosphate acyltransferase (Gpam)
3. LysoPA(i-24:0/0:0) + Decanoyl-CoA => Coenzyme A + PA(i-24:0/10:0); catalysed by 1-Acyl-sn-glycerol-3-phosphate acyltransferase
4. PA(i-24:0/10:0) + Water => DG(i-24:0/10:0/0:0) + Phosphate; catalysed by Phosphatidate phosphatase
5. DG(i-24:0/10:0/0:0) + Eicosanoyl-CoA => TG(i-24:0/10:0/20:0) + Coenzyme A; catalysed by Diacylglycerol O-acyltransferase

Proteins:
Glycerol-3-phosphate dehydrogenase [NAD(+)], cytoplasmic (Gpd1, P13707)

Metabolites:
Coenzyme A; Decanoyl-CoA; DG(i-24:0/10:0/0:0); Dihydroxyacetone phosphate; Eicosanoyl-CoA; Glycerol 3-phosphate; Hydrogen Ion; Isotetracosanoyl-CoA; LysoPA(i-24:0/0:0); NAD; NADH; PA(i-24:0/10:0); Phosphate; TG(i-24:0/10:0/20:0); Water

References:
PMID 3027100, PMID 3755721, PMID 3015943, PMID 1721057, PMID 16682971, PMID 16141072, PMID 9299423, PMID 14656967, PMID 15367102, PMID 11792863, PMID 11138012, PMID 9789033